SRR9220647.asm1 (Gibbons-Lab/2021_microbiome_course_data): Pyruvate metabolism
Organism: an organism or community that the file does not name
22 reactions and 28 genes.
The model file names no subsystems; reactions are grouped by the subsystem or pathway that their identifiers have in BiGG, VMH, KEGG or MetaCyc, so a group may be only a fragment of its pathway.

- Acetate + ATP <-> Acetyl-adenylate + Diphosphate in the cytosol. AADb, encoded by k141_114_41.
- Acetyl-adenylate + CoA <-> Acetyl-CoA + AMP in the cytosol. AADa, encoded by k141_114_41.
- Acetaldehyde + CoA + NAD+ <-> Acetyl-CoA + H+ + NADH in the cytosol. Acetaldehyde dehydrogenase (acetylating) (EC 1.2.1.10), encoded by k141_107_11. Rhea 23288, 23289; KEGG R00228; MetaNetX MNXR95210.
- Acetyl-CoA + Phosphate <-> Acetyl phosphate + CoA in the cytosol. Phosphotransacetylase (EC 2.3.1.8), encoded by k141_114_7. Rhea 19521, 19522; KEGG R00230; MetaNetX MNXR103319.
- Acetate + ATP <-> Acetyl phosphate + ADP in the cytosol. Acetate kinase (EC 2.7.2.1, 2.7.2.15), encoded by k141_124_19. Rhea 11352, 11353; KEGG R00315; MetaNetX MNXR95269.
- Hydroxy ethyl Thiamin diphosphate + Lipoamide <-> S-Acetyldihydrolipoamide + Thiamine diphosphate in the cytosol. 2-alpha-Hydroxyethylthiamine diphosphate lipoamide, encoded by k141_197_55 or (k141_197_55 and k141_197_56).
- Acetate + ATP + CoA -> Acetyl-CoA + AMP + Diphosphate in the cytosol. Acetyl-CoA synthetase (EC 6.2.1.1), encoded by k141_114_41. Rhea 23176, 23177; KEGG R00235; MetaNetX MNXR95413.
- Acetol cytosol + H+ + NADPH -> (S)-Propane-1,2-diol + NADP+ in the cytosol. Aldose reductase (acetol), encoded by k141_107_11 or k141_166_117 or k141_177_19. MetaNetX MNXR95789.
- 2 Ferricytochrome c C42H52FeN8O6S2 + L-Lactate -> 2 Ferrocytochrome c C42H53FeN8O6S2 + Pyruvate in the cytosol. L LACD, encoded by k141_155_56. MetaNetX MNXR101095.
- D-3-Amino-isobutanoate + Pyruvate <-> 2-Methyl-3-oxopropanoate + L-Alanine in the cytosol. D3AIBT, no gene assigned.
- D-Lactate + NAD+ <-> H+ + NADH + Pyruvate in the cytosol. D-lactate dehydrogenase (EC 1.1.1.28), encoded by k141_77_8. Rhea 16369, 16370; KEGG R00704; MetaNetX MNXR101037.
- CoA + Pyruvate -> Acetyl-CoA + Formate in the cytosol. Pyruvate formate lyase (EC 2.3.1.54), encoded by k141_166_36 or k141_166_37 or (k141_166_36 and k141_166_37). Rhea 11844, 11845; KEGG R00212; MetaNetX MNXR102514.
- CoA + Flavodoxin (oxidized) - obsolete + H+ + Pyruvate -> Acetyl-CoA + CO2 + Flavodoxin (reduced) - obsolete in the cytosol. Pyruvate flavodoxin oxidoreductase (EC 1.2.7.-, 1.2.7.1), encoded by k141_73_27. KEGG R10866; MetaNetX MNXR102515.
- H+ + O2 + Phosphate + Pyruvate -> Acetyl phosphate + CO2 + Hydrogen peroxide in the cytosol. Pyruvate oxidase, encoded by k141_8_5.
- L-Lactate <-> D-Lactate in the cytosol. Lactate racemase (EC 5.1.2.1), encoded by k141_129_13. Rhea 10960, 10961; KEGG R01450; MetaNetX MNXR101281.
- ATP [cytosol] + H2O [cytosol] + Sodium [cytosol] -> ADP [cytosol] + H+ [cytosol] + Sodium [extracellular space] + Phosphate [cytosol]. Sodium transport out via ABC system (EC 3.6.3.15, 3.6.3.7), encoded by k141_5_11 or (k141_160_45 and k141_160_46 and k141_160_47 and k141_160_48 and k141_160_51). Rhea 14633, 14634; MetaNetX MNXR101802.
- H+ + Oxaloacetate -> CO2 + Pyruvate in the cytosol. Oxaloacetate decarboxylase (EC 1.1.1.38, 1.1.1.40, 4.1.1.3), encoded by k141_177_11 and k141_177_18. Rhea 15641, 15642; KEGG R00217; MetaNetX MNXR102097.
- H+ [cytosol] + 2 Sodium [cytosol] + Oxaloacetate [cytosol] -> CO2 [cytosol] + 2 Sodium [periplasm] + Pyruvate [cytosol]. Oxaloacetate decarboxylase sodium pump, encoded by k141_177_11 and k141_177_18. MetaNetX MNXR102098.
- Acetaldehyde + H+ + NADH <-> Ethanol + NAD+ in the cytosol. Alcohol dehydrogenase  reverse rxn  acetaldehyde   ethanol (EC 1.1.1.1, 1.1.1.71), encoded by k141_114_24 or k141_130_62 or k141_44_18. Rhea 25290, 25291; KEGG R00754; MetaNetX MNXR95725.
- Ethanol + NAD+ <-> Acetaldehyde + H+ + NADH in the cytosol. Alcohol dehydrogenase (ethanol) (EC 1.1.1.1, 1.1.1.71), encoded by k141_107_11. Rhea 25290, 25291; KEGG R00754; MetaNetX MNXR95725.
- Reduced glutathione + H+ + Methylglyoxal -> S-lactoyl-glutathione in the cytosol. MLG, encoded by k141_160_43.
- H2O + S-lactoyl-glutathione -> Reduced glutathione + 2 H+ + D-Lactate in the cytosol. SLGH, encoded by k141_197_24.